Biosynthesis of nucleotide sugars - Microbacterium esteraromaticum
KEGG pathway mest01250
Organism: Microbacterium esteraromaticum (Prokaryotes > Bacteria > Actinomycetota > Microbacterium)
Genes are placed on KEGG's reference pathway by orthology. The organism may not use every step.
Class: Pathway map

UDP-MurNAc biosynthesis, Fru-6P => UDP-MurNAc (module M00995, complete in this genome)
1) D-Fructose 6-phosphate => D-Glucosamine 6-phosphate. L-Glutamine + D-Fructose 6-phosphate <=> L-Glutamate + D-Glucosamine 6-phosphate (R00768, EC 2.6.1.16). Catalysed by glutamine---fructose-6-phosphate transaminase (isomerizing): glmS (PTQ19_03410).
2) D-Glucosamine 6-phosphate => alpha-D-Glucosamine 1-phosphate. alpha-D-Glucosamine 1-phosphate <=> D-Glucosamine 6-phosphate (R02060, EC 5.4.2.10). Catalysed by phosphoglucosamine mutase: glmM (PTQ19_03190).
3) alpha-D-Glucosamine 1-phosphate => N-Acetyl-alpha-D-glucosamine 1-phosphate. Acetyl-CoA + alpha-D-Glucosamine 1-phosphate <=> CoA + N-Acetyl-alpha-D-glucosamine 1-phosphate (R05332, EC 2.3.1.157). Catalysed by bifunctional UDP-N-acetylglucosamine pyrophosphorylase / glucosamine-1-phosphate N-acetyltransferase: glmU (PTQ19_10805).
4) N-Acetyl-alpha-D-glucosamine 1-phosphate => UDP-N-acetyl-alpha-D-glucosamine. UTP + N-Acetyl-alpha-D-glucosamine 1-phosphate <=> Diphosphate + UDP-N-acetyl-alpha-D-glucosamine (R00416, EC 2.7.7.23). Catalysed by bifunctional UDP-N-acetylglucosamine pyrophosphorylase / glucosamine-1-phosphate N-acetyltransferase: glmU.
5) UDP-N-acetyl-alpha-D-glucosamine => UDP-N-acetyl-3-(1-carboxyvinyl)-D-glucosamine. Phosphoenolpyruvate + UDP-N-acetyl-alpha-D-glucosamine <=> UDP-N-acetyl-3-(1-carboxyvinyl)-D-glucosamine + Orthophosphate (R00660, EC 2.5.1.7). Catalysed by UDP-N-acetylglucosamine 1-carboxyvinyltransferase: murA (PTQ19_06515).
6) UDP-N-acetyl-3-(1-carboxyvinyl)-D-glucosamine => UDP-N-acetylmuramate. UDP-N-acetylmuramate + NAD+ <=> UDP-N-acetyl-3-(1-carboxyvinyl)-D-glucosamine + NADH + H+ (R03191, EC 1.3.1.98). Catalysed by UDP-N-acetylmuramate dehydrogenase: PTQ19_12460. Alternatively: UDP-N-acetylmuramate + NADP+ <=> UDP-N-acetyl-3-(1-carboxyvinyl)-D-glucosamine + NADPH + H+ (R03192, EC 1.3.1.98). Catalysed by UDP-N-acetylmuramate dehydrogenase: PTQ19_12460.

dTDP-L-Rha biosynthesis, Glc-1P => dTDP-L-Rha (module M00793, complete in this genome)
1) D-Glucose 1-phosphate => dTDP-glucose. dTTP + D-Glucose 1-phosphate <=> Diphosphate + dTDP-glucose (R02328, EC 2.7.7.24). Catalysed by glucose-1-phosphate thymidylyltransferase: rfbA (PTQ19_03330).
2) dTDP-glucose => dTDP-4-oxo-6-deoxy-D-glucose. dTDP-glucose <=> dTDP-4-oxo-6-deoxy-D-glucose + H2O (R06513, EC 4.2.1.46). Catalysed by dTDP-glucose 4,6-dehydratase: rfbB (PTQ19_03335).
3) dTDP-4-oxo-6-deoxy-D-glucose <=> dTDP-4-dehydro-beta-L-rhamnose (R06514, EC 5.1.3.13). Catalysed by dTDP-4-dehydrorhamnose 3,5-epimerase/reductase: PTQ19_03340.
4) dTDP-4-dehydro-beta-L-rhamnose => dTDP-L-rhamnose. dTDP-L-rhamnose + NADP+ <=> dTDP-4-dehydro-beta-L-rhamnose + NADPH + H+ (R02777, EC 1.1.1.133). Catalysed by dTDP-4-dehydrorhamnose 3,5-epimerase/reductase: PTQ19_03340.

GDP-Man biosynthesis, Fru-6P => GDP-Man (module M01000, complete in this genome)
1) D-Fructose 6-phosphate <=> D-Mannose 6-phosphate. D-Mannose 6-phosphate <=> D-Fructose 6-phosphate (R00772, EC 5.3.1.8). Catalysed by mannose-6-phosphate isomerase: manA (PTQ19_05165).
2) D-Mannose 6-phosphate <=> D-Mannose 1-phosphate (R01818, EC 5.4.2.8). Catalysed by phosphomannomutase: PTQ19_10645.
3) D-Mannose 1-phosphate => GDP-mannose. GTP + D-Mannose 1-phosphate <=> Diphosphate + GDP-mannose (R00885, EC 2.7.7.13). Catalysed by mannose-1-phosphate guanylyltransferase: PTQ19_10705.

UDP-Gal biosynthesis, Gal => UDP-Gal (module M00554, complete in this genome)
1) alpha-D-Galactose => alpha-D-Galactose 1-phosphate. ATP + alpha-D-Galactose <=> ADP + alpha-D-Galactose 1-phosphate (R01092, EC 2.7.1.6). Catalysed by galactokinase: galK (PTQ19_13480).
2) alpha-D-Galactose 1-phosphate => UDP-alpha-D-galactose. UDP-glucose + alpha-D-Galactose 1-phosphate <=> D-Glucose 1-phosphate + UDP-alpha-D-galactose (R00955, EC 2.7.7.12). Catalysed by UDPglucose--hexose-1-phosphate uridylyltransferase: galT (PTQ19_13475).

UDP-Galf biosynthesis, UDP-Glc => UDP-Galf (module M01004, complete in this genome)
1) UDP-glucose <=> UDP-alpha-D-galactose (R00291, EC 5.1.3.2). Catalysed by UDP-glucose 4-epimerase: galE (PTQ19_03350), PTQ19_10660, galE (PTQ19_13485).
2) UDP-alpha-D-galactose <=> UDP-alpha-D-galactofuranose (R00505, EC 5.4.99.9). Catalysed by UDP-galactopyranose mutase: glf (PTQ19_05125).

UDP-Glc biosynthesis, Glc => UDP-Glc (module M00549, partly present)
1) alpha-D-Glucose => alpha-D-Glucose 6-phosphate. ATP + alpha-D-Glucose <=> ADP + alpha-D-Glucose 6-phosphate (R01786, EC 2.7.1.2). Catalysed by glucokinase: PTQ19_00450, PTQ19_03895, PTQ19_06310, PTQ19_11890. Alternatively: Polyphosphate + alpha-D-Glucose <=> Polyphosphate + alpha-D-Glucose 6-phosphate (R02189, EC 2.7.1.63). Catalysed by polyphosphate glucokinase: PTQ19_08265.
2) alpha-D-Glucose 6-phosphate => D-Glucose 1-phosphate. D-Glucose 1-phosphate <=> alpha-D-Glucose 6-phosphate (R00959, EC 5.4.2.2). Catalysed by phosphoglucomutase: pgm (PTQ19_13420).
3) D-Glucose 1-phosphate => UDP-glucose. Reaction R00289. No gene is listed for this step.

Further reactions
* 5-N-Acetyl-7-N-(D-alanyl)-legionaminic acid => CMP-5-N-acetyl-7-N-(D-alanyl)-legionaminic acid. 5-N-Acetyl-7-N-(D-alanyl)-legionaminic acid + CTP <=> CMP-5-N-acetyl-7-N-(D-alanyl)-legionaminic acid + Diphosphate (R12562, EC 2.7.7.-). Catalysed by 5-N-acetyl-7-N-(D-alanyl)-legionaminic acid cytidylyltransferase: PTQ19_03135.
* N-Acetyl-D-mannosamine 6-phosphate => N-Acetylneuraminate 9-phosphate. N-Acetylneuraminate 9-phosphate + Orthophosphate <=> N-Acetyl-D-mannosamine 6-phosphate + Phosphoenolpyruvate + H2O (R04435, EC 2.5.1.56). Catalysed by N-acetylneuraminate synthase: PTQ19_15140.
* UDP-2-acetamido-3-amino-2,3-dideoxy-alpha-D-glucuronate => UDP-2,3-diacetamido-2,3-dideoxy-alpha-D-glucuronate. Acetyl-CoA + UDP-2-acetamido-3-amino-2,3-dideoxy-alpha-D-glucuronate <=> CoA + UDP-2,3-diacetamido-2,3-dideoxy-alpha-D-glucuronate (R10100, EC 2.3.1.201). Catalysed by UDP-2-acetamido-3-amino-2,3-dideoxy-glucuronate N-acetyltransferase: PTQ19_05050.
* 1,6-Anhydro-N-acetyl-beta-muramate => N-Acetylmuramic acid 6-phosphate. ATP + 1,6-Anhydro-N-acetyl-beta-muramate + H2O <=> ADP + N-Acetylmuramic acid 6-phosphate (R12755, EC 2.7.1.170). Catalysed by anhydro-N-acetylmuramic acid kinase: PTQ19_03360.
* N-Acetyl-D-mannosamine => N-Acetylneuraminate. N-Acetylneuraminate + Orthophosphate <=> N-Acetyl-D-mannosamine + Phosphoenolpyruvate + H2O (R01804, EC 2.5.1.56). Catalysed by N-acetylneuraminate synthase: PTQ19_15140.
* UDP-glucose => UDP-glucuronate. UDP-glucose + H2O + 2 NAD+ <=> UDP-glucuronate + 2 NADH + 2 H+ (R00286, EC 1.1.1.22). Catalysed by UDPglucose 6-dehydrogenase: PTQ19_03205, PTQ19_05980.
* UDP-N-acetyl-alpha-D-glucosamine <=> UDP-N-acetyl-D-mannosamine (R00420, EC 5.1.3.14). Catalysed by UDP-N-acetylglucosamine 2-epimerase (non-hydrolysing): wecB (PTQ19_05105).
* D-Glucose 1-phosphate => ADP-glucose. ATP + D-Glucose 1-phosphate <=> Diphosphate + ADP-glucose (R00948, EC 2.7.7.27). Catalysed by glucose-1-phosphate adenylyltransferase: glgC (PTQ19_08560).
* dTDP-6-deoxy-beta-L-talose <=> dTDP-L-rhamnose (R10279, EC 5.1.3.25). Catalysed by dTDP-L-rhamnose 4-epimerase: PTQ19_01095.
* alpha-D-Glucose 6-phosphate <=> D-Fructose 6-phosphate (R13199, EC 5.3.1.9). Catalysed by glucose-6-phosphate isomerase: PTQ19_08700, pgi (PTQ19_11030).
* UDP-L-arabinose <=> UDP-L-arabinofuranose (R09009, EC 5.4.99.9). Catalysed by UDP-galactopyranose mutase: glf.
* D-Fructose => D-Fructose 6-phosphate. ATP + D-Fructose <=> ADP + D-Fructose 6-phosphate (R00760, EC 2.7.1.4). Catalysed by fructokinase: PTQ19_03010.

Modules complete in this genome
* UDP-Gal biosynthesis, Gal => UDP-Gal (M00554)
* dTDP-L-Rha biosynthesis, Glc-1P => dTDP-L-Rha (M00793)
* UDP-GlcNAc biosynthesis, prokaryotes, Fru-6P => UDP-GlcNAc (M00909)
* UDP-MurNAc biosynthesis, Fru-6P => UDP-MurNAc (M00995)
* UDP-Galf biosynthesis, UDP-Glc => UDP-Galf (M01004)
* GDP-Man biosynthesis, Fru-6P => GDP-Man (M01000)
